One subsystem of B_longum_NCC2705 (cumbof/muODE), a genome-scale metabolic model of an organism or community that the file does not name: 6 reactions and 4 genes.

1. meso-2,6-diaminoheptanedioate carboxy-lyase (L-lysine-forming), EC 4.1.1.20
   H+ + meso-2,6-Diaminopimelate -> CO2 + L-Lysine  (cytosol)
   Genes: NC_004307_2_1529

2. ATP:L-aspartate 4-phosphotransferase, EC 2.7.2.4
   ATP + L-Aspartate <-> ADP + 4-Phospho-L-aspartate  (cytosol)

3. L-Aspartate-4-semialdehyde:NADP+ oxidoreductase (phosphorylating), EC 1.2.1.11
   Phosphate + NADP + L-Aspartate4-semialdehyde <-> H+ + NADPH + 4-Phospho-L-aspartate  (cytosol)
   Genes: NC_004307_2_1215

4. L-Aspartate-4-semialdehyde hydro-lyase (adding pyruvate and cyclizing), EC 4.3.3.7
   Pyruvate + L-Aspartate4-semialdehyde -> H+ + H2O + (2S,4S)-4-Hydroxy-2,3,4,5-tetrahydrodipicolinate  (cytosol)
   Genes: NC_004307_2_890

5. 2,3,4,5-Tetrahydrodipicolinate:NAD+ oxidoreductase, EC 1.17.1.8
   H+ + NADH + (2S,4S)-4-Hydroxy-2,3,4,5-tetrahydrodipicolinate -> H2O + NAD + tetrahydrodipicolinate  (cytosol)
   Genes: NC_004307_2_891

6. 2,3,4,5-Tetrahydrodipicolinate:NADP+ oxidoreductase, EC 1.17.1.8
   H+ + NADPH + (2S,4S)-4-Hydroxy-2,3,4,5-tetrahydrodipicolinate -> H2O + NADP + tetrahydrodipicolinate  (cytosol)
   Genes: NC_004307_2_891

Subsystem: L-lysine biosynthesis III